Gut microbiome atlas model msp_0789: Lysine biosynthesis
Organism: Prevotella sp. CAG:1185 (metagenomic species pangenome msp_0789)
14 reactions.
The model file names no subsystems; reactions are grouped by the subsystem or pathway that their identifiers have in BiGG, VMH, KEGG or MetaCyc, so a group may be only a fragment of its pathway.

- 2-Oxoglutarate + L-2-Aminoadipate ⇌ L-Glutamate + 2-Oxoadipate in the cytosol. L-2-Aminoadipate:2-oxoglutarate aminotransferase (EC 2.6.1.39), no gene assigned.
- 2-Oxoglutarate + N-acetyl-LL-2,6-diaminopimelate ⇌ L-Glutamate + L-2-Acetamido-6-oxopimelate in the cytosol. Acetyl-L,L-diaminopimelate aminotransferase (EC 2.6.1.-), no gene assigned.
- 2-Oxoglutarate + N-Succinyl-L-2,6-diaminopimelate ⇌ L-Glutamate + N-Succinyl-L-2-amino-6-oxopimelate in the cytosol. N-Succinyl-L-2,6-diaminoheptanedioate:2-ocoglytarate (EC 2.6.1.17), no gene assigned.
- H2O + Acetyl-CoA + tetrahydrodipicolinate ⇌ CoA + L-2-Acetamido-6-oxopimelate in the cytosol. Acetyl-CoA:L-2,3,4,5-tetrahydrodipicolinate N2-acetyltransferase (EC 2.3.1.89), no gene assigned.
- H2O + N-acetyl-LL-2,6-diaminopimelate → Acetate + LL-2,6-Diaminopimelate in the cytosol. N6-Acetyl-LL-2,6-diaminoheptanedioate amidohydrolase (EC 3.5.1.47), no gene assigned.
- H2O + N-Succinyl-L-2,6-diaminopimelate ⇌ Succinate + LL-2,6-Diaminopimelate in the cytosol. N-Succinyl-LL-2,6-diaminoheptanedioate amidohydrolase (EC 3.5.1.18), no gene assigned.
- LL-2,6-Diaminopimelate ⇌ meso-2,6-Diaminopimelate in the cytosol. LL-2,6-Diaminoheptanedioate 2-epimerase (EC 5.1.1.7), no gene assigned.
- H+ + meso-2,6-Diaminopimelate → CO2 + L-Lysine in the cytosol. meso-2,6-Diaminoheptanedioate carboxy-lyase (EC 4.1.1.20), no gene assigned.
- H2O + NADP + meso-2,6-Diaminopimelate ⇌ NADPH + NH3 + H+ + L-2-Amino-6-oxopimelate in the cytosol. meso-2,6-diaminoheptanedioate:NADP+ oxidoreductase (deaminating) (EC 1.4.1.16), no gene assigned.
- ATP + meso-2,6-Diaminopimelate + UDP-N-acetylmuramoyl-L-alanyl-D-glutamate → ADP + Phosphate + H+ + UDP-N-acetylmuramoyl-L-alanyl-D-gamma-glutamyl-meso-2-6-diaminopimelate in the cytosol. UDP-N-acetylmuramoyl-L-alanyl-D-glutamate:meso-2,6- (EC 6.3.2.13), no gene assigned.
- ATP + Ala-Ala + UDP-N-acetylmuramoyl-L-alanyl-D-gamma-glutamyl-meso-2-6-diaminopimelate → ADP + Phosphate + H+ + UDP-N-acetylmuramoyl-L-alanyl-D-glutamyl-6-carboxy-L-lysyl-D-alanyl- D-alanine in the cytosol. UDP-N-acetylmuramoyl-L-alanyl-D-glutamyl-meso-2,6- (EC 6.3.2.10, 6.3.2.15), no gene assigned.
- 2-Oxoglutarate + LL-2,6-Diaminopimelate → H2O + L-Glutamate + H+ + tetrahydrodipicolinate in the cytosol. LL-2,6-diaminoheptanedioate:2-oxoglutarate aminotransferase (EC 2.6.1.83), no gene assigned.
- NAD + tetrahydrodipicolinate ⇌ NADH + H+ + Dihydrodipicolinate in the cytosol. 2,3,4,5-Tetrahydrodipicolinate:NAD+ oxidoreductase (EC 1.3.1.26), no gene assigned.
- NADP + tetrahydrodipicolinate ⇌ NADPH + H+ + Dihydrodipicolinate in the cytosol. 2,3,4,5-Tetrahydrodipicolinate:NADP+ oxidoreductase (EC 1.3.1.26), no gene assigned.